Metabolic pathways - Dialister sp. UW_FK_DIAL1_1 (part 1 of 2)
KEGG pathway diu01100
Organism: Dialister sp. UW_FK_DIAL1_1 (Prokaryotes > Bacteria > other Bacillota > Dialister)
The steps and any description are KEGG's general ones. This genome's genes are matched to them by orthology.
Only part of this genome's gene assignments is listed here.
Class: Pathway map

Lysine biosynthesis, DAP aminotransferase pathway, aspartate => lysine (module M00527, complete in this genome)
(1) L-Aspartate <=> 4-Phospho-L-aspartate. Reaction R00480.
(2) 4-Phospho-L-aspartate <=> L-Aspartate 4-semialdehyde. L-Aspartate 4-semialdehyde + Orthophosphate + NADP+ <=> 4-Phospho-L-aspartate + NADPH + H+ (R02291, EC 1.2.1.11). Catalysed by aspartate-semialdehyde dehydrogenase: asd (ACFWUL_05615).
(3) L-Aspartate 4-semialdehyde <=> (2S,4S)-4-Hydroxy-2,3,4,5-tetrahydrodipicolinate. L-Aspartate 4-semialdehyde + Pyruvate <=> (2S,4S)-4-Hydroxy-2,3,4,5-tetrahydrodipicolinate + H2O (R10147, EC 4.3.3.7). Catalysed by 4-hydroxy-tetrahydrodipicolinate synthase: dapA (ACFWUL_05610).
(4) (2S,4S)-4-Hydroxy-2,3,4,5-tetrahydrodipicolinate <=> 2,3,4,5-Tetrahydrodipicolinate. 2,3,4,5-Tetrahydrodipicolinate + NAD+ + H2O <=> (2S,4S)-4-Hydroxy-2,3,4,5-tetrahydrodipicolinate + NADH + H+ (R04198, EC 1.17.1.8). Catalysed by 4-hydroxy-tetrahydrodipicolinate reductase: dapB (ACFWUL_05620). Alternatively: 2,3,4,5-Tetrahydrodipicolinate + NADP+ + H2O <=> (2S,4S)-4-Hydroxy-2,3,4,5-tetrahydrodipicolinate + NADPH + H+ (R04199, EC 1.17.1.8). Catalysed by 4-hydroxy-tetrahydrodipicolinate reductase: dapB.
(5) 2,3,4,5-Tetrahydrodipicolinate <=> LL-2,6-Diaminoheptanedioate. Reaction R07613.
(6) LL-2,6-Diaminoheptanedioate <=> meso-2,6-Diaminoheptanedioate (R02735, EC 5.1.1.7). Catalysed by diaminopimelate epimerase: ACFWUL_05560.
(7) meso-2,6-Diaminoheptanedioate <=> L-Lysine. meso-2,6-Diaminoheptanedioate <=> L-Lysine + CO2 (R00451, EC 4.1.1.20). Catalysed by diaminopimelate decarboxylase: lysA (ACFWUL_06870).

PreQ1 biosynthesis, GTP => 7-Aminomethyl-7-deazaguanine (module M00988, complete in this genome)
(1) GTP <=> Formamidopyrimidine nucleoside triphosphate. GTP + H2O <=> Formamidopyrimidine nucleoside triphosphate (R00428, EC 3.5.4.16). Catalysed by GTP cyclohydrolase IA: folE (ACFWUL_10325).
(2) Formamidopyrimidine nucleoside triphosphate <=> 2,5-Diaminopyrimidine nucleoside triphosphate. Formamidopyrimidine nucleoside triphosphate + H2O <=> 2,5-Diaminopyrimidine nucleoside triphosphate + Formate (R05046, EC 3.5.4.16). Catalysed by GTP cyclohydrolase IA: folE.
(3) 2,5-Diaminopyrimidine nucleoside triphosphate <=> 2,5-Diamino-6-(5'-triphosphoryl-3',4'-trihydroxy-2'-oxopentyl)-amino-4-oxopyrimidine (R05048, EC 3.5.4.16). Catalysed by GTP cyclohydrolase IA: folE.
(4) 2,5-Diamino-6-(5'-triphosphoryl-3',4'-trihydroxy-2'-oxopentyl)-amino-4-oxopyrimidine <=> 7,8-Dihydroneopterin 3'-triphosphate. 7,8-Dihydroneopterin 3'-triphosphate + H2O <=> 2,5-Diamino-6-(5'-triphosphoryl-3',4'-trihydroxy-2'-oxopentyl)-amino-4-oxopyrimidine (R04639, EC 3.5.4.16). Catalysed by GTP cyclohydrolase IA: folE.
(5) 7,8-Dihydroneopterin 3'-triphosphate <=> 6-Carboxy-5,6,7,8-tetrahydropterin. Reaction R09959.
(6) 6-Carboxy-5,6,7,8-tetrahydropterin <=> 7-Carboxy-7-carbaguanine. Reaction R10002.
(7) 7-Carboxy-7-carbaguanine <=> 7-Cyano-7-carbaguanine. 2 ATP + Ammonia + 7-Carboxy-7-carbaguanine <=> 2 AMP + 2 Diphosphate + 7-Cyano-7-carbaguanine (R09978, EC 6.3.4.20). Catalysed by 7-cyano-7-deazaguanine synthase: queC (ACFWUL_10340).
(8) 7-Cyano-7-carbaguanine <=> 7-Aminomethyl-7-carbaguanine. 7-Aminomethyl-7-carbaguanine + 2 NADP+ <=> 7-Cyano-7-carbaguanine + 2 NADPH + 2 H+ (R07605, EC 1.7.1.13). Catalysed by 7-cyano-7-deazaguanine reductase: queF (ACFWUL_07415).

Guanine ribonucleotide biosynthesis, IMP => GDP,GTP (module M00050, complete in this genome)
(1) IMP <=> Xanthosine 5'-phosphate. IMP + NAD+ + H2O <=> Xanthosine 5'-phosphate + NADH + H+ (R01130, EC 1.1.1.205). Catalysed by IMP dehydrogenase: ytoI (ACFWUL_09200).
(2) Xanthosine 5'-phosphate <=> GMP. ATP + Xanthosine 5'-phosphate + Ammonia <=> AMP + Diphosphate + GMP (R01230, EC 6.3.5.2). Catalysed by GMP synthase (glutamine-hydrolysing): guaA (ACFWUL_08130). Alternatively: ATP + Xanthosine 5'-phosphate + L-Glutamine + H2O <=> AMP + Diphosphate + GMP + L-Glutamate (R01231, EC 6.3.5.2). Catalysed by GMP synthase (glutamine-hydrolysing): guaA.
(3) GMP <=> GDP. ATP + GMP <=> ADP + GDP (R00332, EC 2.7.4.8). Catalysed by guanylate kinase: gmk (ACFWUL_05545).
(4) GDP <=> GTP. ATP + GDP <=> ADP + GTP (R00330, EC 2.7.4.6). Catalysed by nucleoside-diphosphate kinase: ndk (ACFWUL_06175).

UDP-MurNAc biosynthesis, Fru-6P => UDP-MurNAc (module M00995, complete in this genome)
(1) D-Fructose 6-phosphate <=> D-Glucosamine 6-phosphate. L-Glutamine + D-Fructose 6-phosphate <=> L-Glutamate + D-Glucosamine 6-phosphate (R00768, EC 2.6.1.16). Catalysed by glutamine---fructose-6-phosphate transaminase (isomerizing): glmS (ACFWUL_07290).
(2) D-Glucosamine 6-phosphate <=> alpha-D-Glucosamine 1-phosphate. Reaction R02060.
(3) alpha-D-Glucosamine 1-phosphate <=> N-Acetyl-alpha-D-glucosamine 1-phosphate. Acetyl-CoA + alpha-D-Glucosamine 1-phosphate <=> CoA + N-Acetyl-alpha-D-glucosamine 1-phosphate (R05332, EC 2.3.1.157). Catalysed by bifunctional UDP-N-acetylglucosamine pyrophosphorylase / glucosamine-1-phosphate N-acetyltransferase: glmU (ACFWUL_07360).
(4) N-Acetyl-alpha-D-glucosamine 1-phosphate <=> UDP-N-acetyl-alpha-D-glucosamine. UTP + N-Acetyl-alpha-D-glucosamine 1-phosphate <=> Diphosphate + UDP-N-acetyl-alpha-D-glucosamine (R00416, EC 2.7.7.23). Catalysed by bifunctional UDP-N-acetylglucosamine pyrophosphorylase / glucosamine-1-phosphate N-acetyltransferase: glmU.
(5) UDP-N-acetyl-alpha-D-glucosamine <=> UDP-N-acetyl-3-(1-carboxyvinyl)-D-glucosamine. Phosphoenolpyruvate + UDP-N-acetyl-alpha-D-glucosamine <=> UDP-N-acetyl-3-(1-carboxyvinyl)-D-glucosamine + Orthophosphate (R00660, EC 2.5.1.7). Catalysed by UDP-N-acetylglucosamine 1-carboxyvinyltransferase: murA (ACFWUL_05000).
(6) UDP-N-acetyl-3-(1-carboxyvinyl)-D-glucosamine <=> UDP-N-acetylmuramate. Reaction R03191 or R03192.

Serine biosynthesis, glycerate-3P => serine (module M00020, complete in this genome)
(1) 3-Phospho-D-glycerate <=> 3-Phosphonooxypyruvate. 3-Phospho-D-glycerate + NAD+ <=> 3-Phosphonooxypyruvate + NADH + H+ (R01513, EC 1.1.1.95). Catalysed by D-3-phosphoglycerate dehydrogenase / 2-oxoglutarate reductase: serA (ACFWUL_07975).
(2) 3-Phosphonooxypyruvate <=> O-Phospho-L-serine. O-Phospho-L-serine + 2-Oxoglutarate <=> 3-Phosphonooxypyruvate + L-Glutamate (R04173, EC 2.6.1.52). Catalysed by phosphoserine aminotransferase: serC (ACFWUL_07970).
(3) O-Phospho-L-serine <=> L-Serine. O-Phospho-L-serine + H2O <=> L-Serine + Orthophosphate (R00582, EC 3.1.3.3). Catalysed by phosphoserine phosphatase: ACFWUL_05190.

Adenine ribonucleotide biosynthesis, IMP => ADP,ATP (module M00049, complete in this genome)
(1) IMP <=> N6-(1,2-Dicarboxyethyl)-AMP. GTP + IMP + L-Aspartate <=> GDP + Orthophosphate + N6-(1,2-Dicarboxyethyl)-AMP (R01135, EC 6.3.4.4). Catalysed by adenylosuccinate synthase: purA (ACFWUL_00605).
(2) N6-(1,2-Dicarboxyethyl)-AMP <=> AMP. N6-(1,2-Dicarboxyethyl)-AMP <=> Fumarate + AMP (R01083, EC 4.3.2.2). Catalysed by adenylosuccinate lyase: purB (ACFWUL_10905).
(3) AMP => ADP. Reaction R00127 or R00333.
(4) ADP <=> ATP. ATP + NDP <=> ADP + Nucleoside triphosphate (R00331, EC 2.7.4.6). Catalysed by nucleoside-diphosphate kinase: ndk.

CMP-KDO biosynthesis, ribulose-5P => CMP-KDO (module M00063, complete in this genome)
(1) D-Ribulose 5-phosphate <=> D-Arabinose 5-phosphate. Reaction R01530.
(2) D-Arabinose 5-phosphate <=> 3-Deoxy-D-manno-octulosonate 8-phosphate. 3-Deoxy-D-manno-octulosonate 8-phosphate + Orthophosphate <=> Phosphoenolpyruvate + D-Arabinose 5-phosphate + H2O (R03254, EC 2.5.1.55). Catalysed by 2-dehydro-3-deoxyphosphooctonate aldolase (KDO 8-P synthase): kdsA (ACFWUL_02255).
(3) 3-Deoxy-D-manno-octulosonate 8-phosphate <=> 3-Deoxy-D-manno-octulosonate. Reaction R03350.
(4) 3-Deoxy-D-manno-octulosonate <=> CMP-3-deoxy-D-manno-octulosonate. CTP + 3-Deoxy-D-manno-octulosonate <=> Diphosphate + CMP-3-deoxy-D-manno-octulosonate (R03351, EC 2.7.7.38). Catalysed by 3-deoxy-manno-octulosonate cytidylyltransferase (CMP-KDO synthetase): kdsB (ACFWUL_02250).

De novo purine biosynthesis, PRPP + glutamine => IMP (module M00048, partly present)
(1) 5-Phospho-alpha-D-ribose 1-diphosphate + L-Glutamine <=> 5-Phosphoribosylamine. 5-Phosphoribosylamine + Diphosphate + L-Glutamate <=> L-Glutamine + 5-Phospho-alpha-D-ribose 1-diphosphate + H2O (R01072, EC 2.4.2.14). Catalysed by amidophosphoribosyltransferase: purF (ACFWUL_08195).
(2) 5-Phosphoribosylamine <=> 5'-Phosphoribosylglycinamide. ATP + 5-Phosphoribosylamine + Glycine <=> ADP + Orthophosphate + 5'-Phosphoribosylglycinamide (R04144, EC 6.3.4.13). Catalysed by phosphoribosylamine---glycine ligase: purD (ACFWUL_08175).
(3) 5'-Phosphoribosylglycinamide <=> 5'-Phosphoribosyl-N-formylglycinamide. 10-Formyltetrahydrofolate + 5'-Phosphoribosylglycinamide <=> Tetrahydrofolate + 5'-Phosphoribosyl-N-formylglycinamide (R04325, EC 2.1.2.2). Catalysed by phosphoribosylglycinamide formyltransferase 1: ACFWUL_08185.
(4) 5'-Phosphoribosyl-N-formylglycinamide <=> 2-(Formamido)-N1-(5'-phosphoribosyl)acetamidine. Reaction R04463.
(5) 2-(Formamido)-N1-(5'-phosphoribosyl)acetamidine <=> Aminoimidazole ribotide. ATP + 2-(Formamido)-N1-(5'-phosphoribosyl)acetamidine <=> ADP + Orthophosphate + Aminoimidazole ribotide (R04208, EC 6.3.3.1). Catalysed by phosphoribosylformylglycinamidine cyclo-ligase: purM (ACFWUL_08190).
(6) Aminoimidazole ribotide <=> 5-Carboxyamino-1-(5-phospho-D-ribosyl)imidazole. Reaction R07404.
(7) 5-Carboxyamino-1-(5-phospho-D-ribosyl)imidazole <=> 1-(5-Phospho-D-ribosyl)-5-amino-4-imidazolecarboxylate. Reaction R07405.
(8) 1-(5-Phospho-D-ribosyl)-5-amino-4-imidazolecarboxylate <=> 1-(5'-Phosphoribosyl)-5-amino-4-(N-succinocarboxamide)-imidazole. ATP + 1-(5-Phospho-D-ribosyl)-5-amino-4-imidazolecarboxylate + L-Aspartate <=> ADP + Orthophosphate + 1-(5'-Phosphoribosyl)-5-amino-4-(N-succinocarboxamide)-imidazole (R04591, EC 6.3.2.6). Catalysed by phosphoribosylaminoimidazole-succinocarboxamide synthase: purC (ACFWUL_08200).
(9) 1-(5'-Phosphoribosyl)-5-amino-4-(N-succinocarboxamide)-imidazole <=> 1-(5'-Phosphoribosyl)-5-amino-4-imidazolecarboxamide. 1-(5'-Phosphoribosyl)-5-amino-4-(N-succinocarboxamide)-imidazole <=> Fumarate + 1-(5'-Phosphoribosyl)-5-amino-4-imidazolecarboxamide (R04559, EC 4.3.2.2). Catalysed by adenylosuccinate lyase: purB.
(10) 1-(5'-Phosphoribosyl)-5-amino-4-imidazolecarboxamide <=> 1-(5'-Phosphoribosyl)-5-formamido-4-imidazolecarboxamide. 10-Formyltetrahydrofolate + 1-(5'-Phosphoribosyl)-5-amino-4-imidazolecarboxamide <=> Tetrahydrofolate + 1-(5'-Phosphoribosyl)-5-formamido-4-imidazolecarboxamide (R04560, EC 2.1.2.3). Catalysed by phosphoribosylaminoimidazolecarboxamide formyltransferase / IMP cyclohydrolase: purH (ACFWUL_08180).
(11) 1-(5'-Phosphoribosyl)-5-formamido-4-imidazolecarboxamide <=> IMP. IMP + H2O <=> 1-(5'-Phosphoribosyl)-5-formamido-4-imidazolecarboxamide (R01127, EC 3.5.4.10). Catalysed by phosphoribosylaminoimidazolecarboxamide formyltransferase / IMP cyclohydrolase: purH.

Reductive pentose phosphate cycle (Calvin cycle) (module M00165, partly present)
(1) CO2 + D-Ribulose 1,5-bisphosphate <=> 3-Phospho-D-glycerate. Reaction R00024.
(2) 3-Phospho-D-glycerate <=> 3-Phospho-D-glyceroyl phosphate. ATP + 3-Phospho-D-glycerate <=> ADP + 3-Phospho-D-glyceroyl phosphate (R01512, EC 2.7.2.3). Catalysed by phosphoglycerate kinase: pgk (ACFWUL_04645).
(3) 3-Phospho-D-glyceroyl phosphate <=> D-Glyceraldehyde 3-phosphate. D-Glyceraldehyde 3-phosphate + Orthophosphate + NAD+ <=> 3-Phospho-D-glyceroyl phosphate + NADH + H+ (R01061, EC 1.2.1.12). Catalysed by glyceraldehyde 3-phosphate dehydrogenase (phosphorylating): gap (ACFWUL_04640).
(4) D-Glyceraldehyde 3-phosphate <=> Glycerone phosphate. Reaction R01015.
(5) D-Glyceraldehyde 3-phosphate + Glycerone phosphate <=> D-Fructose 1,6-bisphosphate. D-Fructose 1,6-bisphosphate <=> Glycerone phosphate + D-Glyceraldehyde 3-phosphate (R01068, EC 4.1.2.13). Catalysed by fructose-bisphosphate aldolase, class II: fba (ACFWUL_04305).
(6) D-Fructose 1,6-bisphosphate <=> D-Fructose 6-phosphate. D-Fructose 1,6-bisphosphate + H2O <=> D-Fructose 6-phosphate + Orthophosphate (R00762, EC 3.1.3.11). Catalysed by fructose-1,6-bisphosphatase II: glpX (ACFWUL_06365).
(7) D-Fructose 6-phosphate + D-Glyceraldehyde 3-phosphate <=> D-Erythrose 4-phosphate + D-Xylulose 5-phosphate. Reaction R01067.
(8) D-Erythrose 4-phosphate + Glycerone phosphate <=> Sedoheptulose 1,7-bisphosphate. Sedoheptulose 1,7-bisphosphate <=> Glycerone phosphate + D-Erythrose 4-phosphate (R01829, EC 4.1.2.13). Catalysed by fructose-bisphosphate aldolase, class II: fba.
(9) From the product of step 7: D-Erythrose 4-phosphate + D-Fructose 6-phosphate <=> Sedoheptulose 7-phosphate + D-Glyceraldehyde 3-phosphate. Sedoheptulose 7-phosphate + D-Glyceraldehyde 3-phosphate <=> D-Erythrose 4-phosphate + D-Fructose 6-phosphate (R08575, EC 2.2.1.2). Catalysed by transaldolase: fsa (ACFWUL_09270).
(10) From the product of step 8: Sedoheptulose 1,7-bisphosphate <=> Sedoheptulose 7-phosphate. Reaction R01845.
(11) Sedoheptulose 7-phosphate + D-Glyceraldehyde 3-phosphate <=> D-Ribose 5-phosphate + D-Xylulose 5-phosphate. Reaction R01641.
(12) D-Ribose 5-phosphate <=> D-Ribulose 5-phosphate (R01056, EC 5.3.1.6). Catalysed by ribose 5-phosphate isomerase B: rpiB (ACFWUL_06800).
(13) From the product of step 11: D-Xylulose 5-phosphate <=> D-Ribulose 5-phosphate. Reaction R01529.
(14) D-Ribulose 5-phosphate <=> D-Ribulose 1,5-bisphosphate. Reaction R01523.

Cobalamin biosynthesis, anaerobic, uroporphyrinogen III => sirohydrochlorin => cobyrinate a,c-diamide (module M00924, partly present)
(1) Uroporphyrinogen III <=> Precorrin 2. Reaction R03194.
(2) Precorrin 2 <=> Sirohydrochlorin. Reaction R03947.
(3) Sirohydrochlorin <=> Cobalt-sirohydrochlorin. Reaction R05807.
(4) Cobalt-sirohydrochlorin <=> Cobalt-factor III. Cobalt-sirohydrochlorin + S-Adenosyl-L-methionine <=> Cobalt-factor III + S-Adenosyl-L-homocysteine (R05808, EC 2.1.1.151). Catalysed by precorrin-2/cobalt-factor-2 C20-methyltransferase: cobI (ACFWUL_05785).
(5) Cobalt-factor III <=> Cobalt-precorrin 4. S-Adenosyl-L-methionine + Cobalt-factor III + Reduced acceptor <=> S-Adenosyl-L-homocysteine + Cobalt-precorrin 4 + Acceptor (R11580, EC 2.1.1.272). Catalysed by precorrin-3B C17-methyltransferase / cobalt-factor III methyltransferase: ACFWUL_04390.
(6) Cobalt-precorrin 4 <=> Cobalt-precorrin 5A. Cobalt-precorrin 4 + S-Adenosyl-L-methionine <=> Cobalt-precorrin 5A + S-Adenosyl-L-homocysteine (R05810, EC 2.1.1.271). Catalysed by precorrin-4/cobalt-precorrin-4 C11-methyltransferase: cobM (ACFWUL_04380).
(7) Cobalt-precorrin 5A <=> Cobalt-precorrin 5B. Cobalt-precorrin 5A + H2O <=> Cobalt-precorrin 5B + Acetaldehyde (R07772, EC 3.7.1.12). Catalysed by cobalt-precorrin 5A hydrolase: cbiG (ACFWUL_04385).
(8) Cobalt-precorrin 5B <=> Cobalt-precorrin 6. Cobalt-precorrin 5B + S-Adenosyl-L-methionine <=> Cobalt-precorrin 6 + S-Adenosyl-L-homocysteine (R07773, EC 2.1.1.195). Catalysed by cobalt-precorrin-5B (C1)-methyltransferase: cbiD (ACFWUL_04365).
(9) Cobalt-precorrin 6 <=> Cobalt-dihydro-precorrin 6. Reaction R05812.
(10) Cobalt-dihydro-precorrin 6 <=> Cobalt-precorrin 7. Reaction R07774.
(11) Cobalt-precorrin 7 <=> Cobalt-precorrin 8. Cobalt-precorrin 7 + S-Adenosyl-L-methionine <=> Cobalt-precorrin 8 + S-Adenosyl-L-homocysteine (R07775, EC 2.1.1.289). Catalysed by cobalt-precorrin-7 (C5)-methyltransferase: cbiE (ACFWUL_04370).
(12) Cobalt-precorrin 8 <=> Cobyrinate (R05814, EC 5.4.99.60). Catalysed by precorrin-8X/cobalt-precorrin-8 methylmutase: cobH (ACFWUL_04400).
(13) Cobyrinate <=> Cob(II)yrinate a,c diamide. Reaction R05815.

Riboflavin biosynthesis, plants and bacteria, GTP => riboflavin/FMN/FAD (module M00125, partly present)
(1) GTP <=> 2,5-Diamino-6-(5-phospho-D-ribosylamino)pyrimidin-4(3H)-one. GTP + 4 H2O <=> Formate + 2,5-Diamino-6-(5-phospho-D-ribosylamino)pyrimidin-4(3H)-one + 2 Orthophosphate (R00425, EC 3.5.4.25). Catalysed by 3,4-dihydroxy 2-butanone 4-phosphate synthase / GTP cyclohydrolase II: ACFWUL_07330.
(2) 2,5-Diamino-6-(5-phospho-D-ribosylamino)pyrimidin-4(3H)-one <=> 5-Amino-6-(5'-phosphoribosylamino)uracil. 2,5-Diamino-6-(5-phospho-D-ribosylamino)pyrimidin-4(3H)-one + H2O <=> 5-Amino-6-(5'-phosphoribosylamino)uracil + Ammonia (R03459, EC 3.5.4.26). Catalysed by diaminohydroxyphosphoribosylaminopyrimidine deaminase / 5-amino-6-(5-phosphoribosylamino)uracil reductase: ribD (ACFWUL_07340).
(3) 5-Amino-6-(5'-phosphoribosylamino)uracil <=> 5-Amino-6-(5'-phospho-D-ribitylamino)uracil. 5-Amino-6-(5'-phospho-D-ribitylamino)uracil + NADP+ <=> 5-Amino-6-(5'-phosphoribosylamino)uracil + NADPH + H+ (R03458, EC 1.1.1.193). Catalysed by diaminohydroxyphosphoribosylaminopyrimidine deaminase / 5-amino-6-(5-phosphoribosylamino)uracil reductase: ribD.
(4) 5-Amino-6-(5'-phospho-D-ribitylamino)uracil <=> 5-Amino-6-(1-D-ribitylamino)uracil. Reaction R07280.
(5) New starting compound: D-Ribulose 5-phosphate <=> L-3,4-Dihydroxybutan-2-one 4-phosphate. D-Ribulose 5-phosphate <=> L-3,4-Dihydroxybutan-2-one 4-phosphate + Formate (R07281, EC 4.1.99.12). Catalysed by 3,4-dihydroxy 2-butanone 4-phosphate synthase / GTP cyclohydrolase II: ACFWUL_07330.
(6) 5-Amino-6-(1-D-ribitylamino)uracil + L-3,4-Dihydroxybutan-2-one 4-phosphate <=> 6,7-Dimethyl-8-(D-ribityl)lumazine. 5-Amino-6-(1-D-ribitylamino)uracil + L-3,4-Dihydroxybutan-2-one 4-phosphate <=> 6,7-Dimethyl-8-(D-ribityl)lumazine + 2 H2O + Orthophosphate (R04457, EC 2.5.1.78). Catalysed by 6,7-dimethyl-8-ribityllumazine synthase: ribE (ACFWUL_07325).
(7) 6,7-Dimethyl-8-(D-ribityl)lumazine <=> Riboflavin. 2 6,7-Dimethyl-8-(D-ribityl)lumazine <=> Riboflavin + 5-Amino-6-(1-D-ribitylamino)uracil (R00066, EC 2.5.1.9). Catalysed by riboflavin synthase: ribE (ACFWUL_07335).
(8) Riboflavin <=> FMN. Reaction R00549.
(9) FMN <=> FAD. Reaction R00161.

Histidine biosynthesis, PRPP => histidine (module M00026, partly present)
(1) 5-Phospho-alpha-D-ribose 1-diphosphate <=> 1-(5-Phospho-D-ribosyl)-ATP. 1-(5-Phospho-D-ribosyl)-ATP + Diphosphate <=> ATP + 5-Phospho-alpha-D-ribose 1-diphosphate (R01071, EC 2.4.2.17). Catalysed by ATP phosphoribosyltransferase: hisG (ACFWUL_03395).
(2) 1-(5-Phospho-D-ribosyl)-ATP <=> Phosphoribosyl-AMP. Reaction R04035.
(3) Phosphoribosyl-AMP <=> 5-(5-Phospho-D-ribosylaminoformimino)-1-(5-phosphoribosyl)-imidazole-4-carboxamide. Reaction R04037.
(4) 5-(5-Phospho-D-ribosylaminoformimino)-1-(5-phosphoribosyl)-imidazole-4-carboxamide <=> N-(5'-Phospho-D-1'-ribulosylformimino)-5-amino-1-(5''-phospho-D-ribosyl)-4-imidazolecarboxamide. Reaction R04640.
(5) N-(5'-Phospho-D-1'-ribulosylformimino)-5-amino-1-(5''-phospho-D-ribosyl)-4-imidazolecarboxamide <=> D-erythro-1-(Imidazol-4-yl)glycerol 3-phosphate. N-(5'-Phospho-D-1'-ribulosylformimino)-5-amino-1-(5''-phospho-D-ribosyl)-4-imidazolecarboxamide + L-Glutamine <=> D-erythro-1-(Imidazol-4-yl)glycerol 3-phosphate + 1-(5'-Phosphoribosyl)-5-amino-4-imidazolecarboxamide + L-Glutamate (R04558, EC 4.3.2.10). Catalysed by imidazole glycerol-phosphate synthase subunit HisF: hisF (ACFWUL_03425); imidazole glycerol-phosphate synthase subunit HisH: hisH (ACFWUL_03415).
(6) D-erythro-1-(Imidazol-4-yl)glycerol 3-phosphate <=> 3-(Imidazol-4-yl)-2-oxopropyl phosphate. Reaction R03457.
(7) 3-(Imidazol-4-yl)-2-oxopropyl phosphate <=> L-Histidinol phosphate. L-Histidinol phosphate + 2-Oxoglutarate <=> 3-(Imidazol-4-yl)-2-oxopropyl phosphate + L-Glutamate (R03243, EC 2.6.1.9). Catalysed by histidinol-phosphate aminotransferase: ACFWUL_03405.
(8) L-Histidinol phosphate <=> L-Histidinol. Reaction R03013.
(9) L-Histidinol <=> L-Histidinal. L-Histidinol + NAD+ <=> L-Histidinal + NADH + H+ (R03012, EC 1.1.1.23). Catalysed by histidinol dehydrogenase: hisD (ACFWUL_03400).
(10) L-Histidinal <=> L-Histidine. L-Histidinal + H2O + NAD+ <=> L-Histidine + NADH + H+ (R01163, EC 1.1.1.23). Catalysed by histidinol dehydrogenase: hisD.

Deoxyribonucleotide biosynthesis, ADP/GDP/CDP/UDP => dATP/dGTP/dCTP/dUTP (module M00053, partly present)
(1) ADP <=> dADP. Reaction R02017.
(2) dADP <=> dATP. ATP + dADP <=> ADP + dATP (R01137, EC 2.7.4.6). Catalysed by nucleoside-diphosphate kinase: ndk.
(3) New starting compound: GDP <=> dGDP. Reaction R02019.
(4) dGDP <=> dGTP. ATP + dGDP <=> ADP + dGTP (R01857, EC 2.7.4.6). Catalysed by nucleoside-diphosphate kinase: ndk.
(5) New starting compound: CDP <=> dCDP. Reaction R02024.
(6) dCDP <=> dCTP. ATP + dCDP <=> ADP + dCTP (R02326, EC 2.7.4.6). Catalysed by nucleoside-diphosphate kinase: ndk.
(7) New starting compound: UDP <=> dUDP. Reaction R02018.
(8) dUDP <=> dUTP. ATP + dUDP <=> ADP + dUTP (R02331, EC 2.7.4.6). Catalysed by nucleoside-diphosphate kinase: ndk.

Biotin biosynthesis, BioW pathway, pimelate => pimeloyl-CoA => biotin (module M00577, partly present)
(1) Pimelate <=> Pimeloyl-CoA. ATP + Pimelate + CoA <=> AMP + Diphosphate + Pimeloyl-CoA (R03209, EC 6.2.1.14). Catalysed by 6-carboxyhexanoate--CoA ligase: bioW (ACFWUL_10855).
(2) Pimeloyl-CoA <=> 8-Amino-7-oxononanoate. Reaction R03210.
(3) 8-Amino-7-oxononanoate <=> 7,8-Diaminononanoate. S-Adenosyl-L-methionine + 8-Amino-7-oxononanoate <=> S-Adenosyl-4-methylthio-2-oxobutanoate + 7,8-Diaminononanoate (R03231, EC 2.6.1.62). Catalysed by adenosylmethionine---8-amino-7-oxononanoate aminotransferase: bioA (ACFWUL_09335).
(4) 7,8-Diaminononanoate <=> Dethiobiotin. ATP + 7,8-Diaminononanoate + CO2 <=> ADP + Orthophosphate + Dethiobiotin (R03182, EC 6.3.3.3). Catalysed by dethiobiotin synthetase: bioD (ACFWUL_09340).
(5) Dethiobiotin <=> Biotin. Dethiobiotin + Sulfur donor + 2 S-Adenosyl-L-methionine + 2 e- + 2 H+ <=> Biotin + 2 L-Methionine + 2 5'-Deoxyadenosine (R01078, EC 2.8.1.6). Catalysed by biotin synthase: bioB (ACFWUL_11870), bioB (ACFWUL_11875), bioB (ACFWUL_11880).

C10-C20 isoprenoid biosynthesis, bacteria (module M00364, partly present)
(1) Dimethylallyl diphosphate + Isopentenyl diphosphate <=> Geranyl diphosphate. Dimethylallyl diphosphate + Isopentenyl diphosphate <=> Diphosphate + Geranyl diphosphate (R01658, EC 2.5.1.1). Catalysed by geranylgeranyl diphosphate synthase, type II: ACFWUL_06205.
(2) Geranyl diphosphate + Isopentenyl diphosphate <=> trans,trans-Farnesyl diphosphate. Geranyl diphosphate + Isopentenyl diphosphate <=> Diphosphate + trans,trans-Farnesyl diphosphate (R02003, EC 2.5.1.10). Catalysed by geranylgeranyl diphosphate synthase, type II: ACFWUL_06205.
(3) trans,trans-Farnesyl diphosphate + Isopentenyl diphosphate <=> Geranylgeranyl diphosphate. trans,trans-Farnesyl diphosphate + Isopentenyl diphosphate <=> Diphosphate + Geranylgeranyl diphosphate (R02061, EC 2.5.1.29). Catalysed by geranylgeranyl diphosphate synthase, type II: ACFWUL_06205.

Pyrimidine ribonucleotide biosynthesis, UMP => UDP/UTP,CDP/CTP (module M00052, partly present)
(1) UMP <=> UDP. ATP + UMP <=> ADP + UDP (R00158, EC 2.7.4.22). Catalysed by uridylate kinase: pyrH (ACFWUL_06640).
(2) UDP <=> UTP. ATP + UDP <=> ADP + UTP (R00156, EC 2.7.4.6). Catalysed by nucleoside-diphosphate kinase: ndk.
(3) UTP <=> CTP. Reaction R00571 or R00573.
(4) CTP <=> CDP. ATP + CDP <=> ADP + CTP (R00570, EC 2.7.4.6). Catalysed by nucleoside-diphosphate kinase: ndk.

Threonine biosynthesis, aspartate => homoserine => threonine (module M00018, partly present)
(1) L-Aspartate <=> 4-Phospho-L-aspartate. Reaction R00480.
(2) 4-Phospho-L-aspartate <=> L-Aspartate 4-semialdehyde. Reaction R02291 (asd), as in step 2 of module M00527.
(3) L-Aspartate 4-semialdehyde <=> L-Homoserine. Reaction R01773 or R01775.
(4) L-Homoserine <=> O-Phospho-L-homoserine. ATP + L-Homoserine <=> ADP + O-Phospho-L-homoserine (R01771, EC 2.7.1.39). Catalysed by homoserine kinase: thrB (ACFWUL_05655).
(5) O-Phospho-L-homoserine <=> L-Threonine. O-Phospho-L-homoserine + H2O <=> L-Threonine + Orthophosphate (R01466, EC 4.2.3.1). Catalysed by threonine synthase: ACFWUL_07400.

Ornithine-ammonia cycle (module M00978, partly present)
(1) Ammonia <=> L-Glutamine. Reaction R00253.
(2) L-Glutamine <=> Carbamoyl phosphate. 2 ATP + L-Glutamine + HCO3- + H2O <=> 2 ADP + Orthophosphate + L-Glutamate + Carbamoyl phosphate (R00575, EC 6.3.5.5). Catalysed by carbamoyl-phosphate synthase large subunit: carB (ACFWUL_03375); carbamoyl-phosphate synthase small subunit: carA (ACFWUL_03370).
(3) Carbamoyl phosphate <=> L-Citrulline. Carbamoyl phosphate + L-Ornithine <=> Orthophosphate + L-Citrulline (R01398, EC 2.1.3.3). Catalysed by ornithine carbamoyltransferase: argF (ACFWUL_09165).
(4) L-Citrulline <=> N-(L-Arginino)succinate. ATP + L-Citrulline + L-Aspartate <=> AMP + Diphosphate + N-(L-Arginino)succinate (R01954, EC 6.3.4.5). Catalysed by argininosuccinate synthase: argG (ACFWUL_01865).
(5) N-(L-Arginino)succinate <=> L-Arginine. Reaction R01086.
(6) L-Arginine <=> CO2 + Ammonia. Reaction R13308.

Methionine degradation (module M00035, partly present)
(1) L-Methionine <=> S-Adenosyl-L-methionine. Orthophosphate + Diphosphate + S-Adenosyl-L-methionine <=> ATP + L-Methionine + H2O (R00177, EC 2.5.1.6). Catalysed by S-adenosylmethionine synthetase: metK (ACFWUL_05515).
(2) S-Adenosyl-L-methionine <=> S-Adenosyl-L-homocysteine. Reaction R04858.
(3) S-Adenosyl-L-homocysteine <=> L-Homocysteine. S-Adenosyl-L-homocysteine + H2O <=> Adenosine + L-Homocysteine (R00192, EC 3.13.2.1). Catalysed by adenosylhomocysteinase: ahcY (ACFWUL_05385).
(4) L-Serine + L-Homocysteine <=> L-Cystathionine. Reaction R01290.

Further reactions
- Acetyl-[acyl-carrier protein] + Malonyl-[acyl-carrier protein] <=> Acetoacetyl-[acp]. Acetyl-[acyl-carrier protein] + Malonyl-[acyl-carrier protein] <=> Acetoacetyl-[acp] + CO2 + Acyl-carrier protein (R04355, EC 2.3.1.179). Catalysed by 3-oxoacyl-[acyl-carrier-protein] synthase II: fabF (ACFWUL_03940).
- Butyryl-[acp] + Malonyl-[acyl-carrier protein] <=> 3-Oxohexanoyl-[acp]. Butyryl-[acp] + Malonyl-[acyl-carrier protein] <=> 3-Oxohexanoyl-[acp] + CO2 + Acyl-carrier protein (R04952, EC 2.3.1.179). Catalysed by 3-oxoacyl-[acyl-carrier-protein] synthase II: fabF.
- Hexanoyl-[acp] + Malonyl-[acyl-carrier protein] <=> 3-Oxooctanoyl-[acp]. Hexanoyl-[acp] + Malonyl-[acyl-carrier protein] <=> 3-Oxooctanoyl-[acp] + CO2 + Acyl-carrier protein (R04957, EC 2.3.1.179). Catalysed by 3-oxoacyl-[acyl-carrier-protein] synthase II: fabF.
- Octanoyl-[acp] + Malonyl-[acyl-carrier protein] <=> 3-Oxodecanoyl-[acp]. Octanoyl-[acp] + Malonyl-[acyl-carrier protein] <=> 3-Oxodecanoyl-[acp] + CO2 + Acyl-carrier protein (R04960, EC 2.3.1.179). Catalysed by 3-oxoacyl-[acyl-carrier-protein] synthase II: fabF.
- Decanoyl-[acp] + Malonyl-[acyl-carrier protein] <=> 3-Oxododecanoyl-[acp]. Decanoyl-[acp] + Malonyl-[acyl-carrier protein] <=> 3-Oxododecanoyl-[acp] + CO2 + Acyl-carrier protein (R04963, EC 2.3.1.179). Catalysed by 3-oxoacyl-[acyl-carrier-protein] synthase II: fabF.
- Dodecanoyl-[acyl-carrier protein] + Malonyl-[acyl-carrier protein] <=> 3-Oxotetradecanoyl-[acp]. Dodecanoyl-[acyl-carrier protein] + Malonyl-[acyl-carrier protein] <=> 3-Oxotetradecanoyl-[acp] + CO2 + Acyl-carrier protein (R04726, EC 2.3.1.179). Catalysed by 3-oxoacyl-[acyl-carrier-protein] synthase II: fabF.
- Tetradecanoyl-[acp] + Malonyl-[acyl-carrier protein] <=> 3-Oxohexadecanoyl-[acp]. Tetradecanoyl-[acp] + Malonyl-[acyl-carrier protein] <=> 3-Oxohexadecanoyl-[acp] + CO2 + Acyl-carrier protein (R04968, EC 2.3.1.179). Catalysed by 3-oxoacyl-[acyl-carrier-protein] synthase II: fabF.
- (R)-Methylmalonyl-CoA <=> Succinyl-CoA (R00833, EC 5.4.99.2). Catalysed by methylmalonyl-CoA mutase, N-terminal domain: sbm (ACFWUL_01525); methylmalonyl-CoA mutase, C-terminal domain: sbm (ACFWUL_01530).
- Acetyl-CoA <=> Pyruvate. 2 Reduced ferredoxin + Acetyl-CoA + CO2 + 2 H+ <=> 2 Oxidized ferredoxin + Pyruvate + CoA (R01196, EC 1.2.7.1). Catalysed by pyruvate-ferredoxin/flavodoxin oxidoreductase: nifJ (ACFWUL_08635).
- Acetyl-CoA <=> Pyruvate. Pyruvate + CoA + Oxidized flavodoxin <=> Acetyl-CoA + CO2 + Reduced flavodoxin (R10866, EC 1.2.8.1). Catalysed by pyruvate-ferredoxin/flavodoxin oxidoreductase: nifJ.
- Pyruvate <=> Oxaloacetate. ATP + Pyruvate + HCO3- <=> ADP + Orthophosphate + Oxaloacetate (R00344, EC 6.4.1.1). Catalysed by pyruvate carboxylase: pyc (ACFWUL_02205).
- Succinate <=> Succinyl-CoA. ATP + Succinate + CoA <=> ADP + Orthophosphate + Succinyl-CoA (R00405, EC 6.2.1.5). Catalysed by succinyl-CoA synthetase alpha subunit: sucD (ACFWUL_01890).
- 7,8-Dihydroneopterin 3'-triphosphate <=> 7,8-Dihydroneopterin. 7,8-Dihydroneopterin 3'-triphosphate + 3 H2O <=> 7,8-Dihydroneopterin + 3 Orthophosphate (R04620, EC 3.1.3.1). Catalysed by alkaline phosphatase: ACFWUL_10455.
- S-Methyl-5-thio-D-ribose 1-phosphate <=> S-Methyl-5-thio-D-ribulose 1-phosphate (R04420, EC 5.3.1.23). Catalysed by methylthioribose-1-phosphate isomerase: ACFWUL_05390.
- 2-Phospho-D-glycerate <=> Phosphoenolpyruvate. 2-Phospho-D-glycerate <=> Phosphoenolpyruvate + H2O (R00658, EC 4.2.1.11). Catalysed by enolase 1/2/3: eno (ACFWUL_04655).
- Precorrin 2 <=> Precorrin 3A. S-Adenosyl-L-methionine + Precorrin 2 <=> S-Adenosyl-L-homocysteine + Precorrin 3A + H+ (R03948, EC 2.1.1.130). Catalysed by precorrin-2/cobalt-factor-2 C20-methyltransferase: cobI.
- Precorrin 3B <=> Precorrin 4. S-Adenosyl-L-methionine + Precorrin 3B <=> S-Adenosyl-L-homocysteine + Precorrin 4 (R05180, EC 2.1.1.131). Catalysed by precorrin-3B C17-methyltransferase / cobalt-factor III methyltransferase: ACFWUL_04390.
- Precorrin 4 <=> Precorrin 5. S-Adenosyl-L-methionine + Precorrin 4 <=> S-Adenosyl-L-homocysteine + Precorrin 5 (R05181, EC 2.1.1.133). Catalysed by precorrin-4/cobalt-precorrin-4 C11-methyltransferase: cobM.
- Precorrin 8X <=> Hydrogenobyrinate (R05177, EC 5.4.99.61). Catalysed by precorrin-8X/cobalt-precorrin-8 methylmutase: cobH.
- D-Glycerate <=> 2-Phospho-D-glycerate. D-Glycerate + ATP <=> 2-Phospho-D-glycerate + ADP (R08572, EC 2.7.1.165). Catalysed by glycerate 2-kinase: ACFWUL_10345.
- UDP-N-acetyl-alpha-D-glucosamine <=> UDP-3-O-(3-hydroxytetradecanoyl)-N-acetylglucosamine. (3R)-3-Hydroxytetradecanoyl-[acyl-carrier protein] + UDP-N-acetyl-alpha-D-glucosamine <=> Acyl-carrier protein + UDP-3-O-(3-hydroxytetradecanoyl)-N-acetylglucosamine (R04567, EC 2.3.1.129). Catalysed by UDP-N-acetylglucosamine acyltransferase: lpxA (ACFWUL_10575).
- UDP-3-O-(3-hydroxytetradecanoyl)-N-acetylglucosamine <=> UDP-3-O-(3-hydroxytetradecanoyl)-D-glucosamine. UDP-3-O-(3-hydroxytetradecanoyl)-N-acetylglucosamine + H2O <=> UDP-3-O-(3-hydroxytetradecanoyl)-D-glucosamine + Acetate (R04587, EC 3.5.1.108). Catalysed by UDP-3-O-[3-hydroxymyristoyl] N-acetylglucosamine deacetylase: lpxC (ACFWUL_10565).
- UDP-3-O-(3-hydroxytetradecanoyl)-D-glucosamine <=> UDP-2,3-bis(3-hydroxytetradecanoyl)glucosamine. UDP-3-O-(3-hydroxytetradecanoyl)-D-glucosamine + (3R)-3-Hydroxytetradecanoyl-[acyl-carrier protein] <=> UDP-2,3-bis(3-hydroxytetradecanoyl)glucosamine + Acyl-carrier protein (R04550, EC 2.3.1.191). Catalysed by UDP-3-O-[3-hydroxymyristoyl] glucosamine N-acyltransferase: ACFWUL_06510.
